Cardiolipin Biosynthesis CL(20:4(5Z,8Z,11Z,14Z)/20:2(11Z,14Z)/18:2(9Z,12Z)/18:1(9Z)) (SMP0713210)

Organism: Rattus norvegicus
Category: Metabolite Pathway / Metabolic
Propagated by homology from SMP024

Description
Cardiolipin (CL) is an important component of the inner mitochondrial membrane where it constitutes about 20% of the total lipid composition. It is essential for the optimal function of numerous enzymes that are involved in mitochondrial energy metabolism (Wikipedia). Cardiolipin biosynthesis occurs mainly in the mitochondria, but there also exists an alternative synthesis route for CDP-diacylglycerol that takes place in the endoplasmic reticulum. This second route may supplement this pathway. All membrane-localized enzymes are coloured dark green in the image. First, dihydroxyacetone phosphate (or glycerone phosphate) from glycolysis is used by the cytosolic enzyme glycerol-3-phosphate dehydrogenase [NAD(+)] to synthesize sn-glycerol 3-phosphate. Second, the mitochondrial outer membrane enzyme glycerol-3-phosphate acyltransferase esterifies an acyl-group to the sn-1 position of sn-glycerol 3-phosphate to form 1-acyl-sn-glycerol 3-phosphate (lysophosphatidic acid or LPA). Third, the enzyme 1-acyl-sn-glycerol-3-phosphate acyltransferase converts LPA into phosphatidic acid (PA or 1,2-diacyl-sn-glycerol 3-phosphate) by esterifying an acyl-group to the sn-2 position of the glycerol backbone. PA is then transferred to the inner mitochondrial membrane to continue cardiolipin synthesis. Fourth, magnesium-dependent phosphatidate cytidylyltransferase catalyzes the conversion of PA into CDP-diacylglycerol. Fifth, CDP-diacylglycerol--glycerol-3-phosphate 3-phosphatidyltransferase synthesizes phosphatidylglycerophosphate (PGP). Sixth, phosphatidylglycerophosphatase and protein-tyrosine phosphatase dephosphorylates PGP to form phosphatidylglycerol (PG). Last, cardiolipin synthase catalyzes the synthesis of cardiolipin by transferring a phosphatidyl group from a second CDP-diacylglycerol to PG. It requires a divalent metal cation cofactor.

References
PMID 15057822, PMID 22673903, PMID 15489334, PMID 15632090